Folate biosynthesis in Chlamydia psittaci 84/55
Subsystem of Path2Models BMID000000142778, a genome-scale metabolic model of Chlamydia psittaci 84/55. It holds 10 reactions and 3 genes.
The model assigns no subsystems; reactions are grouped by the KEGG pathway of their KEGG reaction, so a group may be only a fragment of its pathway. Arrows are two-way because the pipeline did not curate directions.

reaction | equation | compartment | EC | gene rule | PMID
dihydrofolate:NAD+ oxidoreductase | H(+) + NADH(2-) + folate ⇌ dihydrofolate(2-) + NAD(+) | intracellular | 1.5.1.3 | B595_1145 | -
5,6,7,8-tetrahydrofolate:NAD+ oxidoreductase | H(+) + NADH(2-) + dihydrofolate(2-) ⇌ (6S)-5,6,7,8-tetrahydrofolate + NAD(+) | intracellular | 1.5.1.3 | B595_1145 | -
5,6,7,8-tetrahydrofolate:NAD+ oxidoreductase | 2 H(+) + 2 NADH(2-) + folate ⇌ (6S)-5,6,7,8-tetrahydrofolate + 2 NAD(+) | intracellular | 1.5.1.3 | B595_1145 | -
5,6,7,8-tetrahydrofolate:NADP+ oxidoreductase | H(+) + dihydrofolate(2-) + NADPH ⇌ NADP(+) + (6S)-5,6,7,8-tetrahydrofolate | intracellular | 1.5.1.3 | B595_1145 | -
dihydrofolate:NADP+ oxidoreductase | H(+) + NADPH + folate ⇌ dihydrofolate(2-) + NADP(+) | intracellular | 1.5.1.3 | B595_1145 | -
5,6,7,8-tetrahydrofolate:NADP+ oxidoreductase | 2 H(+) + 2 NADPH + folate ⇌ 2 NADP(+) + (6S)-5,6,7,8-tetrahydrofolate | intracellular | 1.5.1.3 | B595_1145 | -
ATP:2-amino-4-hydroxy-6-hydroxymethyl-7,8-dihydropteridine 6'-pyrophosphotransferase | H(+) + 2-Amino-4-hydroxy-6-hydroxymethyl-7,8-dihydropteridine diphosphate + AMP ⇌ ATP + 2-amino-6-(hydroxymethyl)-7,8-dihydropteridin-4-ol | intracellular | 2.7.6.3 | B595_1146 | -
2-amino-4-hydroxy-6-hydroxymethyl-7,8-dihydropteridine:4-aminobenzoate 2-amino-4-hydroxydihydropteridine-6-methenyltransferase | H2O + 7,8-dihydropteroate ⇌ 4-aminobenzoate + 2-amino-6-(hydroxymethyl)-7,8-dihydropteridin-4-ol | intracellular | 2.5.1.15 | B595_1146 | -
2-amino-4-hydroxy-6-(D-erythro-1,2,3-trihydroxypropyl)-7,8-dihydropteridine glycolaldehyde-lyase | 7,8-dihydroneopterin ⇌ glycolaldehyde + 2-amino-6-(hydroxymethyl)-7,8-dihydropteridin-4-ol | intracellular | 4.1.2.25 | B595_1147 | -
2-amino-4-hydroxy-6-hydroxymethyl-7,8-dihydropteridine-diphosphate:4-aminobenzoate 2-amino-4-hydroxydihydropteridine-6-methenyltransferase | 2-Amino-4-hydroxy-6-hydroxymethyl-7,8-dihydropteridine diphosphate + 4-aminobenzoate ⇌ diphosphate(3-) + 7,8-dihydropteroate | intracellular | 2.5.1.15 | B595_1146 | -

Genes: B595_1145, B595_1146, B595_1147